AGORA2 Bacillus mycoides VDM022: Purine catabolism
Organism: Bacillus mycoides VDM022
16 reactions and 33 genes.

- 5-amino-1-(5-phospho-D-ribosyl)imidazole-4-carboxylate + H+ → 5-amino-1-(5-phospho-D-ribosyl)imidazole + CO2 in the cytosol. 5aizc decarboxylase (EC 4.1.1.21), encoded by (IKM_RS23250 and IKM_RS23255) or IKM_RS23255 or IKM_RS23250.
- 5-Hydroxyisourate + H2O ⇌ 5-Hydroxy-2-oxo-4-ureido-2,5-dihydro-1H-imidazole-5-carboxylate + H+ in the cytosol. 5-Hydroxyisourate amidohydrolase, encoded by WP_002167479.1 or IKM_RS08330 or WP_002088243.1.
- Adenosine + H2O → Adenine + D-ribose in the cytosol. adenosine hydrolase (EC 3.2.2.8), encoded by IKM_RS14225 or IKM_RS15660 or IKM_RS29845 or IKM_RS17885 or WP_002166476.1 or IKM_RS13165 or IKM_RS09960 or IKM_RS02325 or WP_002185631.1.
- 2-deoxyadenosine + phosphate ⇌ 2-Deoxy-D-ribose 1-phosphate + Adenine in the cytosol. Purine-Nucleoside Phosphorylase (Deoxyadenosine) (EC 2.4.2.1), encoded by (IKM_RS19475 or IKM_RS07330 or IKM_RS03120) or (WP_000110704.1 or WP_001078443.1).
- Deoxyguanosine + phosphate ⇌ 2-Deoxy-D-ribose 1-phosphate + Guanine in the cytosol. Purine-Nucleoside Phosphorylase (Deoxyguanosine) (EC 2.4.2.1, 2.4.2.4), encoded by (IKM_RS19475 or IKM_RS07330 or IKM_RS03120) or (WP_001078443.1 or WP_000110704.1).
- Deoxyinosine + phosphate ⇌ 2-Deoxy-D-ribose 1-phosphate + Hypoxanthine in the cytosol. Purine-Nucleoside Phosphorylase (Deoxyinosine) (EC 2.4.2.1, 2.4.2.4), encoded by (IKM_RS03120 or IKM_RS19475 or IKM_RS07330) or (WP_000110704.1 or WP_001078443.1).
- Inosine + phosphate ⇌ Hypoxanthine + alpha-D-Ribose 1-phosphate in the cytosol. Purine-Nucleoside Phosphorylase (Inosine) (EC 2.4.2.1, 2.4.2.15), encoded by (IKM_RS03120 or IKM_RS19475 or IKM_RS07330) or (WP_000110704.1 or WP_001078443.1) or WP_002184918.1.
- Nebularine + phosphate ⇌ Purine + alpha-D-Ribose 1-phosphate in the cytosol. Purine nucleoside:orthophosphate ribosyltransferase, encoded by WP_001078443.1 or WP_000110704.1.
- Guanosine + phosphate ⇌ Guanine + alpha-D-Ribose 1-phosphate in the cytosol. Purine-Nucleoside Phosphorylase (Guanosine) (EC 2.4.2.1, 2.4.2.15), encoded by (IKM_RS07330 or IKM_RS19475 or IKM_RS03120) or (WP_001078443.1 or WP_000110704.1) or WP_002184918.1.
- phosphate + Urate-3-ribonucleoside ⇌ alpha-D-Ribose 1-phosphate + Urate in the cytosol. Urate-3-ribonucleoside:orthophosphate D-ribosyltransferase, encoded by WP_002067030.1 or IKM_RS17840 or IKM_RS07335 or WP_002186144.1.
- allantoate + H2O ⇌ (-)-Ureidoglycolate + Urea in the cytosol. Allantoate amidinohydrolase (EC 3.5.3.4), encoded by WP_002185143.1.
- H2O + Ureidoglycine ⇌ Ammonium + (-)-Ureidoglycolate in the cytosol. Ureidoglycine aminohydrolase (EC 3.5.3.26), encoded by WP_002185239.1 or WP_002185233.1.
- H2O + IMP → Inosine + phosphate in the cytosol. 5-Nucleotidase (IMP) (EC 3.1.3.5, 3.1.3.99), encoded by IKM_RS07260.
- 5-Ureido-4-imidazole carboxylate + H2O + 2 H+ ⇌ 4-Amino-5-imidazolecarboxylic acid + CO2 + Ammonium in the cytosol. 5-Ureido-4-imidazole carboxylate hydrolase, encoded by WP_002185233.1 or WP_002185239.1.
- 5-Phospho-alpha-D-ribose 1-diphosphate + Xanthine → Diphosphate + Xanthosine 5-phosphate in the cytosol. xanthine phosphoribosyltransferase (EC 2.4.2.22, 2.4.2.8), encoded by (IKM_RS03670 or IKM_RS00070) or (WP_002086571.1 or IKM_RS18970).
- H2O + O2 + Xanthine → Hydrogen peroxide + Urate in the cytosol. Xanthine:Oxygen Oxidoreductase (EC 1.17.3.2), encoded by WP_002185177.1.